A KEGG organism pathway
Organism: Hypericibacter terrae (Prokaryotes > Bacteria > Alphaproteobacteria > Hypericibacter) (part 1 of 9)
Genes are placed on KEGG's reference pathway by orthology. The organism may not use every step.

## Reaction sequence 1
1) Acetyl-[acyl-carrier protein] + Malonyl-[acyl-carrier protein] <=> Acetoacetyl-[acp]. Acetyl-[acyl-carrier protein] + Malonyl-[acyl-carrier protein] <=> Acetoacetyl-[acp] + CO2 + Acyl-carrier protein (R04355, EC 2.3.1.179, 2.3.1.41). Catalysed by 3-oxoacyl-[acyl-carrier-protein] synthase I: FRZ44_17920; 3-oxoacyl-[acyl-carrier-protein] synthase II: fabF (FRZ44_12520), FRZ44_12530, FRZ44_15780, fabF (FRZ44_17950).
2) Acetoacetyl-[acp] <=> (3R)-3-Hydroxybutanoyl-[acyl-carrier protein]. (3R)-3-Hydroxybutanoyl-[acyl-carrier protein] + NADP+ <=> Acetoacetyl-[acp] + NADPH + H+ (R04533, EC 1.1.1.100). Catalysed by 3-oxoacyl-[acyl-carrier protein] reductase: FRZ44_08060, FRZ44_10560, FRZ44_12190, FRZ44_14120, fabG (FRZ44_14620), fabG (FRZ44_15760), fabG (FRZ44_17940), FRZ44_18620, fabG (FRZ44_22010), FRZ44_25520, FRZ44_27850, FRZ44_33990, fabG (FRZ44_43220).
3) (3R)-3-Hydroxybutanoyl-[acyl-carrier protein] <=> But-2-enoyl-[acyl-carrier protein]. (3R)-3-Hydroxybutanoyl-[acyl-carrier protein] <=> But-2-enoyl-[acyl-carrier protein] + H2O (R04428, EC 4.2.1.59). Catalysed by 3-hydroxyacyl-[acyl-carrier-protein] dehydratase: FRZ44_12510, fabZ (FRZ44_24580).
4) But-2-enoyl-[acyl-carrier protein] <=> Butyryl-[acp]. Butyryl-[acp] + NAD+ <=> But-2-enoyl-[acyl-carrier protein] + NADH + H+ (R04429, EC 1.3.1.9). Catalysed by enoyl-[acyl-carrier protein] reductase I: FRZ44_39320; enoyl-[acyl-carrier protein] reductase II: FRZ44_44670. Alternatively: Butyryl-[acp] + NADP+ <=> But-2-enoyl-[acyl-carrier protein] + NADPH + H+ (R04430, EC 1.3.1.10). Catalysed by enoyl-[acyl-carrier protein] reductase I: FRZ44_39320.
5) Butyryl-[acp] + Malonyl-[acyl-carrier protein] <=> 3-Oxohexanoyl-[acp]. Butyryl-[acp] + Malonyl-[acyl-carrier protein] <=> 3-Oxohexanoyl-[acp] + CO2 + Acyl-carrier protein (R04952, EC 2.3.1.179, 2.3.1.41). Catalysed by 3-oxoacyl-[acyl-carrier-protein] synthase I: FRZ44_17920; 3-oxoacyl-[acyl-carrier-protein] synthase II: fabF, FRZ44_12530, FRZ44_15780.
6) 3-Oxohexanoyl-[acp] <=> (3R)-3-Hydroxyhexanoyl-[acyl-carrier protein]. (3R)-3-Hydroxyhexanoyl-[acyl-carrier protein] + NADP+ <=> 3-Oxohexanoyl-[acp] + NADPH + H+ (R04953, EC 1.1.1.100). Catalysed by 3-oxoacyl-[acyl-carrier protein] reductase: FRZ44_08060, FRZ44_10560, FRZ44_12190, FRZ44_14120, fabG, FRZ44_18620, FRZ44_25520, FRZ44_27850, FRZ44_33990.
7) (3R)-3-Hydroxyhexanoyl-[acyl-carrier protein] <=> trans-Hex-2-enoyl-[acp]. (3R)-3-Hydroxyhexanoyl-[acyl-carrier protein] <=> trans-Hex-2-enoyl-[acp] + H2O (R04954, EC 4.2.1.59). Catalysed by 3-hydroxyacyl-[acyl-carrier-protein] dehydratase: FRZ44_12510, fabZ.
8) trans-Hex-2-enoyl-[acp] <=> Hexanoyl-[acp]. Hexanoyl-[acp] + NAD+ <=> trans-Hex-2-enoyl-[acp] + NADH + H+ (R04955, EC 1.3.1.9). Catalysed by enoyl-[acyl-carrier protein] reductase I: FRZ44_39320; enoyl-[acyl-carrier protein] reductase II: FRZ44_44670. Alternatively: Hexanoyl-[acp] + NADP+ <=> trans-Hex-2-enoyl-[acp] + NADPH + H+ (R04956, EC 1.3.1.10). Catalysed by enoyl-[acyl-carrier protein] reductase I: FRZ44_39320.
9) Hexanoyl-[acp] + Malonyl-[acyl-carrier protein] <=> 3-Oxooctanoyl-[acp]. Hexanoyl-[acp] + Malonyl-[acyl-carrier protein] <=> 3-Oxooctanoyl-[acp] + CO2 + Acyl-carrier protein (R04957, EC 2.3.1.179, 2.3.1.41). Catalysed by 3-oxoacyl-[acyl-carrier-protein] synthase I: FRZ44_17920; 3-oxoacyl-[acyl-carrier-protein] synthase II: fabF, FRZ44_12530, FRZ44_15780.
10) 3-Oxooctanoyl-[acp] <=> (3R)-3-Hydroxyoctanoyl-[acyl-carrier protein]. (3R)-3-Hydroxyoctanoyl-[acyl-carrier protein] + NADP+ <=> 3-Oxooctanoyl-[acp] + NADPH + H+ (R04536, EC 1.1.1.100). Catalysed by 3-oxoacyl-[acyl-carrier protein] reductase: FRZ44_08060, FRZ44_10560, FRZ44_12190, FRZ44_14120, fabG, FRZ44_18620, FRZ44_25520, FRZ44_27850, FRZ44_33990.
11) (3R)-3-Hydroxyoctanoyl-[acyl-carrier protein] <=> trans-Oct-2-enoyl-[acp]. (3R)-3-Hydroxyoctanoyl-[acyl-carrier protein] <=> trans-Oct-2-enoyl-[acp] + H2O (R04537, EC 4.2.1.59). Catalysed by 3-hydroxyacyl-[acyl-carrier-protein] dehydratase: FRZ44_12510, fabZ.
12) trans-Oct-2-enoyl-[acp] <=> Octanoyl-[acp]. Octanoyl-[acp] + NAD+ <=> trans-Oct-2-enoyl-[acp] + NADH + H+ (R04958, EC 1.3.1.9). Catalysed by enoyl-[acyl-carrier protein] reductase I: FRZ44_39320; enoyl-[acyl-carrier protein] reductase II: FRZ44_44670. Alternatively: Octanoyl-[acp] + NADP+ <=> trans-Oct-2-enoyl-[acp] + NADPH + H+ (R04959, EC 1.3.1.10). Catalysed by enoyl-[acyl-carrier protein] reductase I: FRZ44_39320.
13) Octanoyl-[acp] + Malonyl-[acyl-carrier protein] <=> 3-Oxodecanoyl-[acp]. Octanoyl-[acp] + Malonyl-[acyl-carrier protein] <=> 3-Oxodecanoyl-[acp] + CO2 + Acyl-carrier protein (R04960, EC 2.3.1.179, 2.3.1.41). Catalysed by 3-oxoacyl-[acyl-carrier-protein] synthase I: FRZ44_17920; 3-oxoacyl-[acyl-carrier-protein] synthase II: fabF, FRZ44_12530, FRZ44_15780.
14) 3-Oxodecanoyl-[acp] <=> (3R)-3-Hydroxydecanoyl-[acyl-carrier protein]. (3R)-3-Hydroxydecanoyl-[acyl-carrier protein] + NADP+ <=> 3-Oxodecanoyl-[acp] + NADPH (R04534, EC 1.1.1.100). Catalysed by 3-oxoacyl-[acyl-carrier protein] reductase: FRZ44_08060, FRZ44_10560, FRZ44_12190, FRZ44_14120, fabG, FRZ44_18620, FRZ44_25520, FRZ44_27850, FRZ44_33990.
15) (3R)-3-Hydroxydecanoyl-[acyl-carrier protein] <=> trans-Dec-2-enoyl-[acp]. (3R)-3-Hydroxydecanoyl-[acyl-carrier protein] <=> trans-Dec-2-enoyl-[acp] + H2O (R04535, EC 4.2.1.59). Catalysed by 3-hydroxyacyl-[acyl-carrier-protein] dehydratase: FRZ44_12510, fabZ.
16) trans-Dec-2-enoyl-[acp] <=> Decanoyl-[acp]. Decanoyl-[acp] + NAD+ <=> trans-Dec-2-enoyl-[acp] + NADH + H+ (R04961, EC 1.3.1.9). Catalysed by enoyl-[acyl-carrier protein] reductase I: FRZ44_39320; enoyl-[acyl-carrier protein] reductase II: FRZ44_44670. Alternatively: Decanoyl-[acp] + NADP+ <=> trans-Dec-2-enoyl-[acp] + NADPH + H+ (R04962, EC 1.3.1.10). Catalysed by enoyl-[acyl-carrier protein] reductase I: FRZ44_39320.
17) Decanoyl-[acp] + Malonyl-[acyl-carrier protein] <=> 3-Oxododecanoyl-[acp]. Decanoyl-[acp] + Malonyl-[acyl-carrier protein] <=> 3-Oxododecanoyl-[acp] + CO2 + Acyl-carrier protein (R04963, EC 2.3.1.179, 2.3.1.41). Catalysed by 3-oxoacyl-[acyl-carrier-protein] synthase I: FRZ44_17920; 3-oxoacyl-[acyl-carrier-protein] synthase II: fabF, FRZ44_12530, FRZ44_15780.
18) 3-Oxododecanoyl-[acp] <=> (3R)-3-Hydroxydodecanoyl-[acyl-carrier protein]. (3R)-3-Hydroxydodecanoyl-[acyl-carrier protein] + NADP+ <=> 3-Oxododecanoyl-[acp] + NADPH + H+ (R04964, EC 1.1.1.100). Catalysed by 3-oxoacyl-[acyl-carrier protein] reductase: FRZ44_08060, FRZ44_10560, FRZ44_12190, FRZ44_14120, fabG, FRZ44_18620, FRZ44_25520, FRZ44_27850, FRZ44_33990.
19) (3R)-3-Hydroxydodecanoyl-[acyl-carrier protein] <=> trans-Dodec-2-enoyl-[acp]. (3R)-3-Hydroxydodecanoyl-[acyl-carrier protein] <=> trans-Dodec-2-enoyl-[acp] + H2O (R04965, EC 4.2.1.59). Catalysed by 3-hydroxyacyl-[acyl-carrier-protein] dehydratase: FRZ44_12510, fabZ.
20) trans-Dodec-2-enoyl-[acp] <=> Dodecanoyl-[acyl-carrier protein]. Dodecanoyl-[acyl-carrier protein] + NAD+ <=> trans-Dodec-2-enoyl-[acp] + NADH + H+ (R04724, EC 1.3.1.9). Catalysed by enoyl-[acyl-carrier protein] reductase I: FRZ44_39320; enoyl-[acyl-carrier protein] reductase II: FRZ44_44670. Alternatively: Dodecanoyl-[acyl-carrier protein] + NADP+ <=> trans-Dodec-2-enoyl-[acp] + NADPH + H+ (R04725, EC 1.3.1.10). Catalysed by enoyl-[acyl-carrier protein] reductase I: FRZ44_39320.
21) Dodecanoyl-[acyl-carrier protein] + Malonyl-[acyl-carrier protein] <=> 3-Oxotetradecanoyl-[acp]. Dodecanoyl-[acyl-carrier protein] + Malonyl-[acyl-carrier protein] <=> 3-Oxotetradecanoyl-[acp] + CO2 + Acyl-carrier protein (R04726, EC 2.3.1.179, 2.3.1.41). Catalysed by 3-oxoacyl-[acyl-carrier-protein] synthase I: FRZ44_17920; 3-oxoacyl-[acyl-carrier-protein] synthase II: fabF, FRZ44_12530, FRZ44_15780.
22) 3-Oxotetradecanoyl-[acp] <=> (3R)-3-Hydroxytetradecanoyl-[acyl-carrier protein]. (3R)-3-Hydroxytetradecanoyl-[acyl-carrier protein] + NADP+ <=> 3-Oxotetradecanoyl-[acp] + NADPH + H+ (R04566, EC 1.1.1.100). Catalysed by 3-oxoacyl-[acyl-carrier protein] reductase: FRZ44_08060, FRZ44_10560, FRZ44_12190, FRZ44_14120, fabG, FRZ44_18620, FRZ44_25520, FRZ44_27850, FRZ44_33990.
23) (3R)-3-Hydroxytetradecanoyl-[acyl-carrier protein] <=> trans-Tetradec-2-enoyl-[acp]. (3R)-3-Hydroxytetradecanoyl-[acyl-carrier protein] <=> trans-Tetradec-2-enoyl-[acp] + H2O (R04568, EC 4.2.1.59). Catalysed by 3-hydroxyacyl-[acyl-carrier-protein] dehydratase: FRZ44_12510, fabZ.
24) trans-Tetradec-2-enoyl-[acp] <=> Tetradecanoyl-[acp]. Tetradecanoyl-[acp] + NAD+ <=> trans-Tetradec-2-enoyl-[acp] + NADH + H+ (R04966, EC 1.3.1.9). Catalysed by enoyl-[acyl-carrier protein] reductase I: FRZ44_39320; enoyl-[acyl-carrier protein] reductase II: FRZ44_44670. Alternatively: Tetradecanoyl-[acp] + NADP+ <=> trans-Tetradec-2-enoyl-[acp] + NADPH + H+ (R04967, EC 1.3.1.10). Catalysed by enoyl-[acyl-carrier protein] reductase I: FRZ44_39320.
25) Tetradecanoyl-[acp] + Malonyl-[acyl-carrier protein] <=> 3-Oxohexadecanoyl-[acp]. Tetradecanoyl-[acp] + Malonyl-[acyl-carrier protein] <=> 3-Oxohexadecanoyl-[acp] + CO2 + Acyl-carrier protein (R04968, EC 2.3.1.179, 2.3.1.41). Catalysed by 3-oxoacyl-[acyl-carrier-protein] synthase I: FRZ44_17920; 3-oxoacyl-[acyl-carrier-protein] synthase II: fabF, FRZ44_12530, FRZ44_15780.
26) 3-Oxohexadecanoyl-[acp] <=> (3R)-3-Hydroxypalmitoyl-[acyl-carrier protein]. (3R)-3-Hydroxypalmitoyl-[acyl-carrier protein] + NADP+ <=> 3-Oxohexadecanoyl-[acp] + NADPH + H+ (R04543, EC 1.1.1.100). Catalysed by 3-oxoacyl-[acyl-carrier protein] reductase: FRZ44_08060, FRZ44_10560, FRZ44_12190, FRZ44_14120, fabG, FRZ44_18620, FRZ44_25520, FRZ44_27850, FRZ44_33990.
27) (3R)-3-Hydroxypalmitoyl-[acyl-carrier protein] <=> trans-Hexadec-2-enoyl-[acp]. (3R)-3-Hydroxypalmitoyl-[acyl-carrier protein] <=> trans-Hexadec-2-enoyl-[acp] + H2O (R04544, EC 4.2.1.59). Catalysed by 3-hydroxyacyl-[acyl-carrier-protein] dehydratase: FRZ44_12510, fabZ.
28) trans-Hexadec-2-enoyl-[acp] <=> Hexadecanoyl-[acp]. Hexadecanoyl-[acp] + NAD+ <=> trans-Hexadec-2-enoyl-[acp] + NADH + H+ (R04969, EC 1.3.1.9). Catalysed by enoyl-[acyl-carrier protein] reductase I: FRZ44_39320; enoyl-[acyl-carrier protein] reductase II: FRZ44_44670. Alternatively: Hexadecanoyl-[acp] + NADP+ <=> trans-Hexadec-2-enoyl-[acp] + NADPH + H+ (R04970, EC 1.3.1.10). Catalysed by enoyl-[acyl-carrier protein] reductase I: FRZ44_39320.

## Reaction sequence 2
1) Palmitoyl-CoA <=> trans-Hexadec-2-enoyl-CoA. Palmitoyl-CoA + FAD <=> trans-Hexadec-2-enoyl-CoA + FADH2 (R01279, EC 1.3.8.7, 1.3.99.-). Catalysed by acyl-CoA dehydrogenase: FRZ44_08660, FRZ44_23530, FRZ44_23570, FRZ44_27540, FRZ44_29940, FRZ44_34950, caiA (FRZ44_42680); acyl-CoA dehydrogenase: fadE (FRZ44_48100).
2) trans-Hexadec-2-enoyl-CoA <=> (S)-3-Hydroxyhexadecanoyl-CoA. (S)-3-Hydroxyhexadecanoyl-CoA <=> trans-Hexadec-2-enoyl-CoA + H2O (R04738, EC 4.2.1.17). Catalysed by enoyl-CoA hydratase: FRZ44_53990.
3) (S)-3-Hydroxyhexadecanoyl-CoA <=> 3-Oxopalmitoyl-CoA. (S)-3-Hydroxyhexadecanoyl-CoA + NAD+ <=> 3-Oxopalmitoyl-CoA + NADH + H+ (R04737, EC 1.1.1.35). Catalysed by 3-hydroxyacyl-CoA dehydrogenase: FRZ44_49370.
4) 3-Oxopalmitoyl-CoA <=> Tetradecanoyl-CoA + Acetyl-CoA. Tetradecanoyl-CoA + Acetyl-CoA <=> CoA + 3-Oxopalmitoyl-CoA (R03991, EC 2.3.1.16). Catalysed by acetyl-CoA acyltransferase: FRZ44_49360.
5) Tetradecanoyl-CoA <=> trans-Tetradec-2-enoyl-CoA. Tetradecanoyl-CoA + FAD <=> trans-Tetradec-2-enoyl-CoA + FADH2 (R03990, EC 1.3.8.7, 1.3.99.-). Catalysed by acyl-CoA dehydrogenase: FRZ44_08660, FRZ44_23530, FRZ44_23570, FRZ44_27540, FRZ44_29940, FRZ44_34950, caiA; acyl-CoA dehydrogenase: fadE.
6) trans-Tetradec-2-enoyl-CoA <=> (S)-3-Hydroxytetradecanoyl-CoA. (S)-3-Hydroxytetradecanoyl-CoA <=> trans-Tetradec-2-enoyl-CoA + H2O (R04740, EC 4.2.1.17). Catalysed by enoyl-CoA hydratase: FRZ44_53990.
7) (S)-3-Hydroxytetradecanoyl-CoA <=> 3-Oxotetradecanoyl-CoA. (S)-3-Hydroxytetradecanoyl-CoA + NAD+ <=> 3-Oxotetradecanoyl-CoA + NADH (R04739, EC 1.1.1.35). Catalysed by 3-hydroxyacyl-CoA dehydrogenase: FRZ44_49370.
8) 3-Oxotetradecanoyl-CoA <=> Lauroyl-CoA + Acetyl-CoA. Lauroyl-CoA + Acetyl-CoA <=> CoA + 3-Oxotetradecanoyl-CoA (R03858, EC 2.3.1.16). Catalysed by acetyl-CoA acyltransferase: FRZ44_49360.
9) Lauroyl-CoA <=> 2-trans-Dodecenoyl-CoA. Lauroyl-CoA + FAD <=> 2-trans-Dodecenoyl-CoA + FADH2 (R03857, EC 1.3.8.7, 1.3.99.-). Catalysed by acyl-CoA dehydrogenase: FRZ44_08660, FRZ44_23530, FRZ44_23570, FRZ44_27540, FRZ44_29940, FRZ44_34950, caiA; acyl-CoA dehydrogenase: fadE.
10) 2-trans-Dodecenoyl-CoA <=> (S)-3-Hydroxydodecanoyl-CoA. (S)-3-Hydroxydodecanoyl-CoA <=> 2-trans-Dodecenoyl-CoA + H2O (R04170, EC 4.2.1.17). Catalysed by enoyl-CoA hydratase: FRZ44_53990.
11) (S)-3-Hydroxydodecanoyl-CoA <=> 3-Oxododecanoyl-CoA. (S)-3-Hydroxydodecanoyl-CoA + NAD+ <=> 3-Oxododecanoyl-CoA + NADH + H+ (R04741, EC 1.1.1.35). Catalysed by 3-hydroxyacyl-CoA dehydrogenase: FRZ44_49370.
12) 3-Oxododecanoyl-CoA <=> Decanoyl-CoA + Acetyl-CoA. Decanoyl-CoA + Acetyl-CoA <=> CoA + 3-Oxododecanoyl-CoA (R04742, EC 2.3.1.16). Catalysed by acetyl-CoA acyltransferase: FRZ44_49360.
13) Decanoyl-CoA <=> trans-Dec-2-enoyl-CoA. Decanoyl-CoA + FAD <=> trans-Dec-2-enoyl-CoA + FADH2 (R04754, EC 1.3.8.7, 1.3.99.-). Catalysed by acyl-CoA dehydrogenase: FRZ44_08660, FRZ44_23530, FRZ44_23570, FRZ44_27540, FRZ44_29940, FRZ44_34950, caiA; acyl-CoA dehydrogenase: fadE.
14) trans-Dec-2-enoyl-CoA <=> (S)-Hydroxydecanoyl-CoA. (S)-Hydroxydecanoyl-CoA <=> trans-Dec-2-enoyl-CoA + H2O (R04744, EC 4.2.1.17). Catalysed by enoyl-CoA hydratase: FRZ44_53990.
15) (S)-Hydroxydecanoyl-CoA <=> 3-Oxodecanoyl-CoA. (S)-Hydroxydecanoyl-CoA + NAD+ <=> 3-Oxodecanoyl-CoA + NADH + H+ (R04743, EC 1.1.1.35). Catalysed by 3-hydroxyacyl-CoA dehydrogenase: FRZ44_49370.
16) 3-Oxodecanoyl-CoA <=> Octanoyl-CoA + Acetyl-CoA. Octanoyl-CoA + Acetyl-CoA <=> CoA + 3-Oxodecanoyl-CoA (R03778, EC 2.3.1.16). Catalysed by acetyl-CoA acyltransferase: FRZ44_49360.
17) Octanoyl-CoA <=> trans-Oct-2-enoyl-CoA. Octanoyl-CoA + FAD <=> trans-Oct-2-enoyl-CoA + FADH2 (R03777, EC 1.3.8.7, 1.3.99.-). Catalysed by acyl-CoA dehydrogenase: FRZ44_08660, FRZ44_23530, FRZ44_23570, FRZ44_27540, FRZ44_29940, FRZ44_34950, caiA; acyl-CoA dehydrogenase: fadE.
18) trans-Oct-2-enoyl-CoA <=> (S)-3-Hydroxyoctanoyl-CoA. (S)-3-Hydroxyoctanoyl-CoA <=> trans-Oct-2-enoyl-CoA + H2O (R04746, EC 4.2.1.17). Catalysed by enoyl-CoA hydratase: FRZ44_53990.
19) (S)-3-Hydroxyoctanoyl-CoA <=> 3-Oxooctanoyl-CoA. (S)-3-Hydroxyoctanoyl-CoA + NAD+ <=> 3-Oxooctanoyl-CoA + NADH + H+ (R04745, EC 1.1.1.35). Catalysed by 3-hydroxyacyl-CoA dehydrogenase: FRZ44_49370.
20) 3-Oxooctanoyl-CoA <=> Hexanoyl-CoA + Acetyl-CoA. Hexanoyl-CoA + Acetyl-CoA <=> CoA + 3-Oxooctanoyl-CoA (R04747, EC 2.3.1.16). Catalysed by acetyl-CoA acyltransferase: FRZ44_49360.
21) Hexanoyl-CoA <=> trans-Hex-2-enoyl-CoA. Hexanoyl-CoA + FAD <=> trans-Hex-2-enoyl-CoA + FADH2 (R04751, EC 1.3.8.7, 1.3.99.-). Catalysed by acyl-CoA dehydrogenase: FRZ44_08660, FRZ44_23530, FRZ44_23570, FRZ44_27540, FRZ44_29940, FRZ44_34950, caiA; acyl-CoA dehydrogenase: fadE.
22) trans-Hex-2-enoyl-CoA <=> (S)-Hydroxyhexanoyl-CoA. (S)-Hydroxyhexanoyl-CoA <=> trans-Hex-2-enoyl-CoA + H2O (R04749, EC 4.2.1.17). Catalysed by enoyl-CoA hydratase: FRZ44_53990.
23) (S)-Hydroxyhexanoyl-CoA <=> 3-Oxohexanoyl-CoA. (S)-Hydroxyhexanoyl-CoA + NAD+ <=> 3-Oxohexanoyl-CoA + NADH + H+ (R04748, EC 1.1.1.35). Catalysed by 3-hydroxyacyl-CoA dehydrogenase: FRZ44_49370.
24) 3-Oxohexanoyl-CoA <=> Butanoyl-CoA + Acetyl-CoA. Acetyl-CoA + Butanoyl-CoA <=> CoA + 3-Oxohexanoyl-CoA (R01177, EC 2.3.1.16, 2.3.1.9). Catalysed by acetyl-CoA C-acetyltransferase: phbA (FRZ44_06190), FRZ44_29890, yfcY (FRZ44_42340), atoB (FRZ44_46770), FRZ44_52860; acetyl-CoA acyltransferase: FRZ44_49360.
25) Butanoyl-CoA <=> Crotonoyl-CoA. Butanoyl-CoA + FAD <=> FADH2 + Crotonoyl-CoA (R01175, EC 1.3.8.7, 1.3.99.-). Catalysed by acyl-CoA dehydrogenase: FRZ44_08660, FRZ44_23530, FRZ44_23570, FRZ44_27540, FRZ44_29940, FRZ44_34950, caiA; acyl-CoA dehydrogenase: fadE.
26) Crotonoyl-CoA <=> (S)-3-Hydroxybutanoyl-CoA. (S)-3-Hydroxybutanoyl-CoA <=> Crotonoyl-CoA + H2O (R03026, EC 4.2.1.150, 4.2.1.17). Catalysed by enoyl-CoA hydratase: FRZ44_53990; short-chain-enoyl-CoA hydratase: FRZ44_27600, FRZ44_29880.
27) (S)-3-Hydroxybutanoyl-CoA <=> Acetoacetyl-CoA. (S)-3-Hydroxybutanoyl-CoA + NAD+ <=> Acetoacetyl-CoA + NADH + H+ (R01975, EC 1.1.1.35). Catalysed by 3-hydroxyacyl-CoA dehydrogenase: FRZ44_49370.
28) Acetoacetyl-CoA <=> Acetyl-CoA. 2 Acetyl-CoA <=> CoA + Acetoacetyl-CoA (R00238, EC 2.3.1.16, 2.3.1.9). Catalysed by acetyl-CoA C-acetyltransferase: phbA, FRZ44_29890, yfcY, atoB, FRZ44_52860; acetyl-CoA acyltransferase: FRZ44_49360.

## Reaction sequence 3
1) beta-D-Glucose 6-phosphate <=> D-Glucono-1,5-lactone 6-phosphate. beta-D-Glucose 6-phosphate + NADP+ <=> D-Glucono-1,5-lactone 6-phosphate + NADPH + H+ (R02736, EC 1.1.1.363, 1.1.1.49). Catalysed by glucose-6-phosphate 1-dehydrogenase: zwf (FRZ44_15100). Alternatively: beta-D-Glucose 6-phosphate + NAD+ <=> D-Glucono-1,5-lactone 6-phosphate + NADH + H+ (R10907, EC 1.1.1.363). Catalysed by glucose-6-phosphate 1-dehydrogenase: zwf.
2) D-Glucono-1,5-lactone 6-phosphate <=> 6-Phospho-D-gluconate. D-Glucono-1,5-lactone 6-phosphate + H2O <=> 6-Phospho-D-gluconate (R02035, EC 3.1.1.31). Catalysed by 6-phosphogluconolactonase: FRZ44_15130.
3) 6-Phospho-D-gluconate <=> D-Ribulose 5-phosphate. 6-Phospho-D-gluconate + NADP+ <=> D-Ribulose 5-phosphate + CO2 + NADPH + H+ (R01528, EC 1.1.1.44). Catalysed by 6-phosphogluconate dehydrogenase: gnd (FRZ44_15090). Alternatively: 6-Phospho-D-gluconate + NAD+ <=> D-Ribulose 5-phosphate + CO2 + NADH + H+ (R10221, EC 1.1.1.343). Catalysed by 6-phosphogluconate dehydrogenase: gnd.
4) D-Ribulose 5-phosphate <=> D-Xylulose 5-phosphate (R01529, EC 5.1.3.1). Catalysed by ribulose-phosphate 3-epimerase: FRZ44_53020.
5) From the product of step 3: D-Ribulose 5-phosphate <=> D-Ribose 5-phosphate. D-Ribose 5-phosphate <=> D-Ribulose 5-phosphate (R01056, EC 5.3.1.6). Catalysed by ribose 5-phosphate isomerase A: rpiA (FRZ44_15140); ribose 5-phosphate isomerase B: FRZ44_20570.
6) D-Ribose 5-phosphate + D-Xylulose 5-phosphate <=> Sedoheptulose 7-phosphate + D-Glyceraldehyde 3-phosphate. Sedoheptulose 7-phosphate + D-Glyceraldehyde 3-phosphate <=> D-Ribose 5-phosphate + D-Xylulose 5-phosphate (R01641, EC 2.2.1.1). Catalysed by transketolase: FRZ44_03500, FRZ44_03510, tkt (FRZ44_15070), FRZ44_41330.
7) Sedoheptulose 7-phosphate + D-Glyceraldehyde 3-phosphate <=> D-Erythrose 4-phosphate + D-Fructose 6-phosphate (R08575, EC 2.2.1.2). Catalysed by transaldolase: FRZ44_03360, tal (FRZ44_48600); transaldolase / glucose-6-phosphate isomerase: FRZ44_15080.
8) D-Erythrose 4-phosphate + D-Xylulose 5-phosphate <=> D-Fructose 6-phosphate + D-Glyceraldehyde 3-phosphate. D-Fructose 6-phosphate + D-Glyceraldehyde 3-phosphate <=> D-Erythrose 4-phosphate + D-Xylulose 5-phosphate (R01067, EC 2.2.1.1). Catalysed by transketolase: FRZ44_03500, FRZ44_03510, tkt, FRZ44_41330.
9) D-Fructose 6-phosphate <=> alpha-D-Glucose 6-phosphate. alpha-D-Glucose 6-phosphate <=> D-Fructose 6-phosphate (R13199, EC 5.3.1.9). Catalysed by glucose-6-phosphate isomerase: pgi (FRZ44_12490); transaldolase / glucose-6-phosphate isomerase: FRZ44_15080.
10) alpha-D-Glucose 6-phosphate <=> beta-D-Glucose 6-phosphate (R02739, EC 5.3.1.9). Catalysed by glucose-6-phosphate isomerase: pgi; transaldolase / glucose-6-phosphate isomerase: FRZ44_15080.

## Reaction sequence 4
1) Acetyl-CoA + Oxaloacetate <=> Citrate. Citrate + CoA <=> Acetyl-CoA + H2O + Oxaloacetate (R00351, EC 2.3.3.1). Catalysed by citrate synthase: FRZ44_24650.
2) Citrate <=> Isocitrate. Citrate <=> cis-Aconitate + H2O (R01325, EC 4.2.1.3). Catalysed by aconitate hydratase: FRZ44_50290. Then: Isocitrate <=> cis-Aconitate + H2O (R01900, EC 4.2.1.3). Catalysed by aconitate hydratase: FRZ44_50290. Alternatively: Citrate <=> Isocitrate (R01324, EC 4.2.1.3). Catalysed by aconitate hydratase: FRZ44_50290.
3) Isocitrate <=> 2-Oxoglutarate. Isocitrate + NADP+ <=> Oxalosuccinate + NADPH + H+ (R01899, EC 1.1.1.42). Catalysed by isocitrate dehydrogenase: FRZ44_35110. Then: Oxalosuccinate <=> 2-Oxoglutarate + CO2 (R00268, EC 1.1.1.42). Catalysed by isocitrate dehydrogenase: FRZ44_35110. Alternatively: Isocitrate + NADP+ <=> 2-Oxoglutarate + CO2 + NADPH + H+ (R00267, EC 1.1.1.42). Catalysed by isocitrate dehydrogenase: FRZ44_35110.
4) 2-Oxoglutarate + Enzyme N6-(lipoyl)lysine => [Dihydrolipoyllysine-residue succinyltransferase] S-succinyldihydrolipoyllysine. 2-Oxoglutarate + Thiamin diphosphate <=> 3-Carboxy-1-hydroxypropyl-ThPP + CO2 (R00621, EC 1.2.4.2). Catalysed by 2-oxoglutarate dehydrogenase E1 component: sucA (FRZ44_48700). Then: 3-Carboxy-1-hydroxypropyl-ThPP + Enzyme N6-(lipoyl)lysine <=> [Dihydrolipoyllysine-residue succinyltransferase] S-succinyldihydrolipoyllysine + Thiamin diphosphate (R03316, EC 1.2.4.2). Catalysed by 2-oxoglutarate dehydrogenase E1 component: sucA. Alternatively: 2-Oxoglutarate + Enzyme N6-(lipoyl)lysine <=> [Dihydrolipoyllysine-residue succinyltransferase] S-succinyldihydrolipoyllysine + CO2 (R01700, EC 1.2.4.2). Catalysed by 2-oxoglutarate dehydrogenase E1 component: sucA.
5) [Dihydrolipoyllysine-residue succinyltransferase] S-succinyldihydrolipoyllysine => Succinyl-CoA + Enzyme N6-(dihydrolipoyl)lysine. Succinyl-CoA + Enzyme N6-(dihydrolipoyl)lysine <=> CoA + [Dihydrolipoyllysine-residue succinyltransferase] S-succinyldihydrolipoyllysine (R02570, EC 2.3.1.61). Catalysed by 2-oxoglutarate dehydrogenase E2 component (dihydrolipoamide succinyltransferase): sucB (FRZ44_48690).
6) Enzyme N6-(dihydrolipoyl)lysine <=> Enzyme N6-(lipoyl)lysine. Enzyme N6-(dihydrolipoyl)lysine + NAD+ <=> Enzyme N6-(lipoyl)lysine + NADH + H+ (R07618, EC 1.8.1.4). Catalysed by dihydrolipoyl dehydrogenase: FRZ44_25360, lpdA (FRZ44_48670).
7) Succinyl-CoA <=> Succinate. ATP + Succinate + CoA <=> ADP + Orthophosphate + Succinyl-CoA (R00405, EC 6.2.1.5). Catalysed by succinyl-CoA synthetase alpha subunit: FRZ44_32310, FRZ44_48710; succinyl-CoA synthetase beta subunit: sucC (FRZ44_32320), sucC (FRZ44_48720).
8) Succinate <=> Fumarate. Quinone + Succinate <=> Hydroquinone + Fumarate (R02164, EC 1.3.5.1). Catalysed by succinate dehydrogenase flavoprotein subunit: sdhA (FRZ44_48870); succinate dehydrogenase iron-sulfur subunit: FRZ44_33230, sdhB (FRZ44_48800); succinate dehydrogenase cytochrome b subunit: FRZ44_33240, sdhC (FRZ44_48890); succinate dehydrogenase membrane anchor subunit: FRZ44_33250, FRZ44_48880.
9) Fumarate <=> (S)-Malate. (S)-Malate <=> Fumarate + H2O (R01082, EC 4.2.1.2). Catalysed by fumarate hydratase, class II: fumC (FRZ44_11810).
10) (S)-Malate <=> Oxaloacetate. (S)-Malate + NAD+ <=> Oxaloacetate + NADH + H+ (R00342, EC 1.1.1.37). Catalysed by malate dehydrogenase: mdh (FRZ44_48730).

## Reaction sequence 5
1) Pyruvate <=> (S)-2-Acetolactate. (S)-2-Acetolactate + CO2 <=> 2 Pyruvate (R00226, EC 2.2.1.6). Catalysed by acetolactate synthase I/II/III large subunit: FRZ44_09090, FRZ44_11940, FRZ44_42640, ilvB (FRZ44_43420), FRZ44_44320; acetolactate synthase I/III small subunit: ilvH (FRZ44_11950).
2) (S)-2-Acetolactate <=> 3-Hydroxy-3-methyl-2-oxobutanoic acid (R05071, EC 1.1.1.86). Catalysed by ketol-acid reductoisomerase: ilvC (FRZ44_11960).
3) 3-Hydroxy-3-methyl-2-oxobutanoic acid => (R)-2,3-Dihydroxy-3-methylbutanoate. (R)-2,3-Dihydroxy-3-methylbutanoate + NADP+ <=> 3-Hydroxy-3-methyl-2-oxobutanoic acid + NADPH + H+ (R04440, EC 1.1.1.86). Catalysed by ketol-acid reductoisomerase: ilvC.
- Alternative to steps 2-3: (S)-2-Acetolactate => (R)-2,3-Dihydroxy-3-methylbutanoate. (R)-2,3-Dihydroxy-3-methylbutanoate + NADP+ <=> (S)-2-Acetolactate + NADPH + H+ (R04439, EC 1.1.1.86). Catalysed by ketol-acid reductoisomerase: ilvC.
4) (R)-2,3-Dihydroxy-3-methylbutanoate <=> 3-Methyl-2-oxobutanoic acid. (R)-2,3-Dihydroxy-3-methylbutanoate <=> 3-Methyl-2-oxobutanoic acid + H2O (R04441, EC 4.2.1.9). Catalysed by dihydroxy-acid dehydratase: ilvD (FRZ44_27130).
5) 3-Methyl-2-oxobutanoic acid <=> L-Valine. L-Valine + 2-Oxoglutarate <=> 3-Methyl-2-oxobutanoic acid + L-Glutamate (R01214, EC 2.6.1.42). Catalysed by branched-chain amino acid aminotransferase: FRZ44_09690, FRZ44_19140, FRZ44_42200, FRZ44_45250.
6) New starting compound: 2-Oxobutanoate <=> (S)-2-Aceto-2-hydroxybutanoate. Pyruvate + 2-Oxobutanoate <=> (S)-2-Aceto-2-hydroxybutanoate + CO2 (R08648, EC 2.2.1.6). Catalysed by acetolactate synthase I/II/III large subunit: FRZ44_09090, FRZ44_11940, FRZ44_42640, ilvB, FRZ44_44320; acetolactate synthase I/III small subunit: ilvH.
7) (S)-2-Aceto-2-hydroxybutanoate <=> (R)-3-Hydroxy-3-methyl-2-oxopentanoate (R05069, EC 1.1.1.86). Catalysed by ketol-acid reductoisomerase: ilvC.
8) (R)-3-Hydroxy-3-methyl-2-oxopentanoate => (R)-2,3-Dihydroxy-3-methylpentanoate. (R)-2,3-Dihydroxy-3-methylpentanoate + NADP+ <=> (R)-3-Hydroxy-3-methyl-2-oxopentanoate + NADPH + H+ (R05068, EC 1.1.1.86). Catalysed by ketol-acid reductoisomerase: ilvC.
9) (R)-2,3-Dihydroxy-3-methylpentanoate <=> (S)-3-Methyl-2-oxopentanoic acid. (R)-2,3-Dihydroxy-3-methylpentanoate <=> (S)-3-Methyl-2-oxopentanoic acid + H2O (R05070, EC 4.2.1.9). Catalysed by dihydroxy-acid dehydratase: ilvD.
10) (S)-3-Methyl-2-oxopentanoic acid <=> L-Isoleucine. L-Isoleucine + 2-Oxoglutarate <=> (S)-3-Methyl-2-oxopentanoic acid + L-Glutamate (R02199, EC 2.6.1.42). Catalysed by branched-chain amino acid aminotransferase: FRZ44_09690, FRZ44_19140, FRZ44_42200, FRZ44_45250.

## Reaction sequence 6
1) 5-Phospho-alpha-D-ribose 1-diphosphate + L-Glutamine <=> 5-Phosphoribosylamine. 5-Phosphoribosylamine + Diphosphate + L-Glutamate <=> L-Glutamine + 5-Phospho-alpha-D-ribose 1-diphosphate + H2O (R01072, EC 2.4.2.14). Catalysed by amidophosphoribosyltransferase: purF (FRZ44_15630).
2) 5-Phosphoribosylamine <=> 5'-Phosphoribosylglycinamide. ATP + 5-Phosphoribosylamine + Glycine <=> ADP + Orthophosphate + 5'-Phosphoribosylglycinamide (R04144, EC 6.3.4.13). Catalysed by phosphoribosylamine---glycine ligase: purD (FRZ44_07440).
3) 5'-Phosphoribosylglycinamide <=> 5'-Phosphoribosyl-N-formylglycinamide. 10-Formyltetrahydrofolate + 5'-Phosphoribosylglycinamide <=> Tetrahydrofolate + 5'-Phosphoribosyl-N-formylglycinamide (R04325, EC 2.1.2.2). Catalysed by phosphoribosylglycinamide formyltransferase 1: purN (FRZ44_15970).
4) 5'-Phosphoribosyl-N-formylglycinamide <=> 2-(Formamido)-N1-(5'-phosphoribosyl)acetamidine. ATP + 5'-Phosphoribosyl-N-formylglycinamide + L-Glutamine + H2O <=> ADP + Orthophosphate + 2-(Formamido)-N1-(5'-phosphoribosyl)acetamidine + L-Glutamate (R04463, EC 6.3.5.3). Catalysed by phosphoribosylformylglycinamidine synthase subunit PurS: purS (FRZ44_37090); phosphoribosylformylglycinamidine synthase subunit PurQ / glutaminase: purQ (FRZ44_37100); phosphoribosylformylglycinamidine synthase subunit PurL: purL (FRZ44_37110).
5) 2-(Formamido)-N1-(5'-phosphoribosyl)acetamidine <=> Aminoimidazole ribotide. ATP + 2-(Formamido)-N1-(5'-phosphoribosyl)acetamidine <=> ADP + Orthophosphate + Aminoimidazole ribotide (R04208, EC 6.3.3.1). Catalysed by phosphoribosylformylglycinamidine cyclo-ligase: purM (FRZ44_15980).
6) Aminoimidazole ribotide <=> 5-Carboxyamino-1-(5-phospho-D-ribosyl)imidazole. ATP + Aminoimidazole ribotide + HCO3- <=> ADP + Orthophosphate + 5-Carboxyamino-1-(5-phospho-D-ribosyl)imidazole (R07404, EC 6.3.4.18). Catalysed by 5-(carboxyamino)imidazole ribonucleotide synthase: purK (FRZ44_41670).
7) 5-Carboxyamino-1-(5-phospho-D-ribosyl)imidazole <=> 1-(5-Phospho-D-ribosyl)-5-amino-4-imidazolecarboxylate (R07405, EC 5.4.99.18). Catalysed by 5-(carboxyamino)imidazole ribonucleotide mutase: purE (FRZ44_41660).

Name of this pathway: Metabolic pathways - Hypericibacter terrae
KEGG pathway htq01100
Class: Pathway map
